Gut microbiome atlas model msp_0947: Pentose phosphate pathway
Organism: [Clostridium] sp. 26 22 (metagenomic species pangenome msp_0947)
6 reactions.
The model file names no subsystems; reactions are grouped by the subsystem or pathway that their identifiers have in BiGG, VMH, KEGG or MetaCyc, so a group may be only a fragment of its pathway.

- Ribose 1-phosphate <=> ribose-5-phosphate in the cytosol. D-Ribose 1,5-phosphomutase (EC 5.4.2.2, 5.4.2.7), no gene assigned.
- ATP + ribose-5-phosphate => AMP + PRPP in the cytosol. ATP:D-ribose-5-phosphate pyrophosphotransferase (EC 2.7.6.1), no gene assigned.
- ribose-5-phosphate <=> D-Ribulose5-phosphate in the cytosol. D-Ribose-5-phosphate ketol-isomerase (EC 5.3.1.6), no gene assigned.
- D-Ribulose5-phosphate <=> D-Xylulose5-phosphate in the cytosol. D-Ribulose-5-phosphate 3-epimerase (EC 5.1.3.1), no gene assigned.
- ATP + 2-keto-3-deoxygluconate => ADP + 2-Keto-3-deoxy-6-phosphogluconate in the cytosol. ATP:2-dehydro-3-deoxy-D-gluconate 6-phosphotransferase (EC 2.7.1.45), no gene assigned.
- Glyceraldehyde3-phosphate + Sedoheptulose7-phosphate => ribose-5-phosphate + D-Xylulose5-phosphate in the cytosol. Sedoheptulose-7-phosphate:D-glyceraldehyde-3-phosphate (EC 2.2.1.1), no gene assigned.